Caenorhabditis_elegans_metabolic_network_model_iCEL1273 (ImNotaGit/MTA): Reactive oxygen species degradation
Organism: Caenorhabditis elegans
4 reactions and 10 genes.

1. catalase (RC00009)
   2 Hydrogen peroxide -> 2 H2O + O2  (cytosol)
   Genes: ctl-1 or ctl-2 or ctl-3

2. superoxide:superoxide oxidoreductase (RC00275)
   2 H+ + 2 Superoxide anion -> Hydrogen peroxide + O2  (cytosol)
   Genes: sod-1 or sod-4 or sod-5

3. superoxide:superoxide oxidoreductase (RM00275)
   2 H+ + 2 Superoxide anion -> Hydrogen peroxide + O2  (mitochondria)
   Genes: sod-1 or sod-2 or sod-3

4. thioredoxin peroxidase (RMC0075)
   Hydrogen peroxide + Reduced thioredoxin -> 2 H2O + Oxidized thioredoxin  (mitochondria)
   Genes: prdx-2 or prdx-3

Genes: ctl-1, ctl-2, ctl-3, sod-1, sod-4, sod-5, sod-2, sod-3, prdx-2, prdx-3